De Novo Triacylglycerol Biosynthesis TG(i-21:0/17:0/16:0) (SMP0040887, PW041791)

Organism: Homo sapiens
Category: Metabolic

Description:
A triglyceride (TG, triacylglycerol, TAG, or triacylglyceride) is an ester derived from glycerol and three fatty acids. Triglycerides are the main constituents of body fat in humans and other animals, as well as vegetable fat. They are also present in the blood to enable the bidirectional transference of adipose fat and blood glucose from the liver, and are a major component of human skin oils. (Wikipedia) De novo biosynthesis of triglycerides is also known as the phosphatidic acid pathway, and it is mainly associated with the liver and adipose tissue. All membrane-localized enzymes are coloured dark green in the image. First, dihydroxyacetone phosphate (or glycerone phosphate) from glycolysis is used by the cytosolic enzyme glycerol-3-phosphate dehydrogenase [NAD(+)] to synthesize sn-glycerol 3-phosphate. Second, the mitochondrial outer membrane enzyme glycerol-3-phosphate acyltransferase esterifies an acyl-group to the sn-1 position of sn-glycerol 3-phosphate to form 1-acyl-sn-glycerol 3-phosphate (lysophosphatidic acid or LPA). The next three steps are localized to the endoplasmic reticulum membrane. The enzyme 1-acyl-sn-glycerol-3-phosphate acyltransferase converts LPA into phosphatidic acid (1,2-diacyl-sn-glycerol 3-phosphate) by esterifying an acyl-group to the sn-2 position of the glycerol backbone. Next, magnesium-dependent phosphatidate phosphatase catalyzes the conversion of phosphatidic acid into diacylglycerol. Last, the enzyme diacylglycerol O-acyltransferase synthesizes triacylglycerol from diacylglycerol and a fatty acyl-CoA.

Reactions:
1. NADH + Dihydroxyacetone phosphate + Hydrogen Ion => NAD + Glycerol 3-phosphate; catalyst: Glycerol-3-phosphate dehydrogenase [NAD(+)], cytoplasmic (GPD1)
2. Isoheneicosanoyl-CoA + Glycerol 3-phosphate => Coenzyme A + LPA(i-21:0/0:0); catalyst: Glycerol-3-phosphate acyltransferase 1, mitochondrial (GPAM)
3. Heptadecanoyl-CoA + LPA(i-21:0/0:0) => Coenzyme A + PA(i-21:0/17:0); catalyst: 1-acyl-sn-glycerol-3-phosphate acyltransferase alpha (AGPAT1)
4. Water + PA(i-21:0/17:0) => DG(i-21:0/17:0/0:0) + Phosphate; catalyst: Phosphatidate phosphatase LPIN1 (LPIN1)
5. DG(i-21:0/17:0/0:0) + Palmityl-CoA => Coenzyme A + TG(i-21:0/17:0/16:0); catalyst: Diacylglycerol O-acyltransferase 1 (DGAT1)

Linked pathways:
Glycolysis via Dihydroxyacetone phosphate

Proteins:
Glycerol-3-phosphate acyltransferase 1, mitochondrial (GPAM, Q9HCL2); Glycerol-3-phosphate dehydrogenase [NAD(+)], cytoplasmic (GPD1, P21695); 1-acyl-sn-glycerol-3-phosphate acyltransferase alpha (AGPAT1, Q99943); Diacylglycerol O-acyltransferase 1 (DGAT1, O75907); Phosphatidate phosphatase LPIN1 (LPIN1, Q14693)

Metabolites:
Coenzyme A; DG(i-21:0/17:0/0:0); Dihydroxyacetone phosphate; Glycerol 3-phosphate; Heptadecanoyl-CoA; Hydrogen Ion; Isoheneicosanoyl-CoA; LPA(i-21:0/0:0); NAD; NADH; PA(i-21:0/17:0); Palmityl-CoA; Phosphate; TG(i-21:0/17:0/16:0); Water

References:
PMID 18238778, PMID 21873652, PMID 16214399, PMID 8944226, PMID 24549054, PMID 7772607, PMID 14702039, PMID 17974005